HT29 (SysBioChalmers/EnzymeConstrained_humanModels): Folate metabolism
Organism: Homo sapiens
58 reactions and 16 genes.

1. HMR_3925, EC 1.5.1.34
   dihydrobiopterin + H+ + NADH <=> NAD+ + tetrahydrobiopterin  (cytosol)
   Genes: QDPR
   Evidence: PMID 7317032

2. HMR_4654, EC 1.5.1.3
   folate + NADH <=> dihydrofolate + NAD+  (cytosol)
   Genes: DHFR2 or DHFR
   Evidence: PMID 15153070, 1631094, 6882460

3. HMR_4332, EC 1.5.1.3
   dihydrofolate + H+ + NADH <=> NAD+ + THF  (cytosol)
   Genes: DHFR2 or DHFR
   Evidence: PMID 15153070, 1631094, 6882460

4. HMR_4333, EC 1.5.1.3
   dihydrofolate + H+ + NADPH <=> NADP+ + THF  (cytosol)
   Genes: DHFR2 or DHFR
   Evidence: PMID 15153070, 16171773, 1631094, 6882460, 962851

5. HMR_4338, EC 3.5.4.9, 6.3.4.3
   ATP + formate + THF => 10-formyl-THF + ADP + Pi  (cytosol)
   Genes: MTHFD1
   Evidence: PMID 12024029, 16171773, 3053686

6. HMR_4336, EC 1.5.1.6
   10-formyl-THF + H2O + NADP+ => CO2 + H+ + NADPH + THF  (cytosol)
   Genes: ALDH1L1
   Evidence: PMID 10204077, 12065246, 2733692, 3196754

7. HMR_8108, EC 6.3.2.17
   4 ATP + 4 glutamate + THF => 4 ADP + 4 H+ + pentaglutamyl-folate(THF) + 4 Pi  (cytosol)
   Genes: FPGS

8. HMR_8109, EC 6.3.2.17
   ATP + glutamate + pentaglutamyl-folate(THF) => ADP + H+ + hexaglutamyl-folate(THF) + Pi  (cytosol)
   Genes: FPGS

9. HMR_8110, EC 6.3.2.17
   ATP + glutamate + hexaglutamyl-folate(THF) => ADP + H+ + heptaglutamyl-folate(THF) + Pi  (cytosol)
   Genes: FPGS

10. HMR_4503, EC 3.5.4.9
   10-formyl-THF + H+ <=> 5,10-methenyl-THF + H2O  (cytosol)
   Genes: MTHFD1
   Evidence: PMID 12937168, 16171773, 3053686

11. HMR_4442, EC 1.5.1.5
   5,10-methenyl-THF + NADPH <=> 5,10-methylene-THF + NADP+  (cytosol)
   Genes: MTHFD1
   Evidence: PMID 12937168, 14597174, 15033905, 16171773, 23838, 3053686, 8218174

12. HMR_4446, EC 1.5.1.20
   5,10-methylene-THF + 2 H+ + NADPH => 5-methyl-THF + NADP+  (cytosol)
   Genes: MTHFR
   Evidence: PMID 7920641

13. HMR_4448, EC 1.5.1.20
   5,10-methylene-THF + 2 H+ + NADH => 5-methyl-THF + NAD+  (cytosol)
   Genes: MTHFR
   Evidence: PMID 1119805, 2383427

14. HMR_8144, EC 1.5.1.5
   5,10-methenyl-THF + NADH <=> 5,10-methylene-THF + NAD+  (cytosol)
   Genes: MTHFD1

15. HMR_7908, EC 6.3.2.17
   10-formyl-THF + 4 ATP + 4 glutamate => 10-formyl-THF-glu(5) + 4 ADP + 4 H+ + 4 Pi  (cytosol)
   Genes: FPGS

16. HMR_7910, EC 6.3.2.17
   10-formyl-THF-glu(5) + ATP + glutamate => 10-formyl-THF-glu(6) + ADP + H+ + Pi  (cytosol)
   Genes: FPGS

17. HMR_7912, EC 6.3.2.17
   10-formyl-THF-glu(6) + ATP + glutamate => 10-formyl-THF-glu(7) + ADP + H+ + Pi  (cytosol)
   Genes: FPGS

18. HMR_4655, EC 1.5.1.3
   folate + NADPH <=> dihydrofolate + NADP+  (cytosol)
   Genes: DHFR2 or DHFR
   Evidence: PMID 15153070, 16171773, 1631094, 4396284, 6882460, 962851

19. HMR_8105, EC 6.3.2.17
   4 ATP + dihydrofolate + 4 glutamate => 4 ADP + 4 H+ + pentaglutamyl-folate(DHF) + 4 Pi  (cytosol)
   Genes: FPGS

20. HMR_8106, EC 6.3.2.17
   ATP + glutamate + pentaglutamyl-folate(DHF) => ADP + H+ + hexaglutamyl-folate(DHF) + Pi  (cytosol)
   Genes: FPGS

21. HMR_8107, EC 6.3.2.17
   ATP + glutamate + hexaglutamyl-folate(DHF) => ADP + H+ + heptaglutamyl-folate(DHF) + Pi  (cytosol)
   Genes: FPGS

22. HMR_4656, EC 1.5.1.3
   folate + NADPH => dihydrofolate + NADP+  (mitochondria)
   Genes: DHFR2 or DHFR
   Evidence: PMID 15153070, 16171773, 1631094, 4396284, 6882460, 962851

23. HMR_4335, EC 1.5.1.3
   dihydrofolate + H+ + NADPH <=> NADP+ + THF  (mitochondria)
   Genes: DHFR2 or DHFR
   Evidence: PMID 15153070, 16171773, 1631094, 6882460, 962851

24. HMR_4340, EC 3.5.4.9, 6.3.4.3
   ATP + formate + THF => 10-formyl-THF + ADP + Pi  (mitochondria)
   Genes: MTHFD2 or MTHFD1L or MTHFD2L
   Evidence: PMID 12024029, 16171773, 3053686

25. HMR_4505, EC 3.5.4.9
   10-formyl-THF + H+ <=> 5,10-methenyl-THF + H2O  (mitochondria)
   Genes: MTHFD2 or MTHFD1L or MTHFD2L
   Evidence: PMID 12937168, 16171773, 3053686

26. HMR_4440, EC 1.5.1.15
   5,10-methenyl-THF + NADH <=> 5,10-methylene-THF + NAD+  (mitochondria)
   Genes: MTHFD2 or MTHFD2L
   Evidence: PMID 12024029, 1392622, 16171773, 3258307, 8218174

27. HMR_4444, EC 1.5.1.5
   5,10-methenyl-THF + NADPH <=> 5,10-methylene-THF + NADP+  (mitochondria)
   Genes: MTHFD2 or MTHFD1 or MTHFD1L
   Evidence: PMID 12937168, 14597174, 15033905, 16171773, 23838, 3053686, 8218174

28. HMR_4665, EC 2.1.2.10
   5,10-methenyl-THF + H2O => 5-formyl-THF + H+  (mitochondria)
   Genes: DLD and GCSH and AMT and GLDC
   Evidence: PMID 7916605

29. HMR_4666, EC 6.3.3.2
   5-formyl-THF + ATP => 5,10-methenyl-THF + ADP + Pi  (mitochondria)
   Genes: MTHFS
   Evidence: PMID 12207015, 12764149, 8522195

30. HMR_7909, EC 6.3.2.17
   10-formyl-THF + 4 ATP + 4 glutamate => 10-formyl-THF-glu(5) + 4 ADP + 4 H+ + 4 Pi  (mitochondria)
   Genes: FPGS

31. HMR_7911, EC 6.3.2.17
   10-formyl-THF-glu(5) + ATP + glutamate => 10-formyl-THF-glu(6) + ADP + H+ + Pi  (mitochondria)
   Genes: FPGS

32. HMR_7913, EC 6.3.2.17
   10-formyl-THF-glu(6) + ATP + glutamate => 10-formyl-THF-glu(7) + ADP + H+ + Pi  (mitochondria)
   Genes: FPGS

33. HMR_8115, EC 6.3.2.17
   4 ATP + 4 glutamate + THF => 4 ADP + 4 H+ + pentaglutamyl-folate(THF) + 4 Pi  (mitochondria)
   Genes: FPGS

34. HMR_8116, EC 6.3.2.17
   ATP + glutamate + pentaglutamyl-folate(THF) => ADP + H+ + hexaglutamyl-folate(THF) + Pi  (mitochondria)
   Genes: FPGS

35. HMR_8117, EC 6.3.2.17
   ATP + glutamate + hexaglutamyl-folate(THF) => ADP + H+ + heptaglutamyl-folate(THF) + Pi  (mitochondria)
   Genes: FPGS

36. HMR_8112, EC 6.3.2.17
   4 ATP + dihydrofolate + 4 glutamate => 4 ADP + 4 H+ + pentaglutamyl-folate(DHF) + 4 Pi  (mitochondria)
   Genes: FPGS

37. HMR_8113, EC 6.3.2.17
   ATP + glutamate + pentaglutamyl-folate(DHF) => ADP + H+ + hexaglutamyl-folate(DHF) + Pi  (mitochondria)
   Genes: FPGS

38. HMR_8114, EC 6.3.2.17
   ATP + glutamate + hexaglutamyl-folate(DHF) => ADP + H+ + heptaglutamyl-folate(DHF) + Pi  (mitochondria)
   Genes: FPGS

39. HMR_7922, EC 3.4.19.9
   10-formyl-THF-glu(7) + H2O => 10-formyl-THF-glu(6) + glutamate  (extracellular)
   Genes: GGH

40. HMR_7921, EC 3.4.19.9
   10-formyl-THF-glu(6) + H2O => 10-formyl-THF-glu(5) + glutamate  (extracellular)
   Genes: GGH

41. HMR_7920, EC 3.4.19.9
   10-formyl-THF-glu(5) + 4 H2O => 10-formyl-THF + 4 glutamate  (extracellular)
   Genes: GGH

42. HMR_7925, EC 3.4.19.9
   10-formyl-THF-glu(7) + H2O => 10-formyl-THF-glu(6) + glutamate  (lysosome)
   Genes: GGH

43. HMR_7919, EC 3.4.19.9
   10-formyl-THF-glu(6) + H2O => 10-formyl-THF-glu(5) + glutamate  (lysosome)
   Genes: GGH

44. HMR_7916, EC 3.4.19.9
   10-formyl-THF-glu(5) + 4 H2O => 10-formyl-THF + 4 glutamate  (lysosome)
   Genes: GGH

45. HMR_8139, EC 3.4.19.9
   H2O + heptaglutamyl-folate(DHF) => glutamate + hexaglutamyl-folate(DHF)  (extracellular)
   Genes: GGH

46. HMR_8135, EC 3.4.19.9
   H2O + hexaglutamyl-folate(DHF) => glutamate + pentaglutamyl-folate(DHF)  (extracellular)
   Genes: GGH

47. HMR_8129, EC 3.4.19.9
   4 H2O + pentaglutamyl-folate(DHF) => dihydrofolate + 4 glutamate  (extracellular)
   Genes: GGH

48. HMR_8140, EC 3.4.19.9
   H2O + heptaglutamyl-folate(DHF) => glutamate + hexaglutamyl-folate(DHF)  (lysosome)
   Genes: GGH

49. HMR_8136, EC 3.4.19.9
   H2O + hexaglutamyl-folate(DHF) => glutamate + pentaglutamyl-folate(DHF)  (lysosome)
   Genes: GGH

50. HMR_8130, EC 3.4.19.9
   4 H2O + pentaglutamyl-folate(DHF) => dihydrofolate + 4 glutamate  (lysosome)
   Genes: GGH

51. HMR_8141, EC 3.4.19.9
   H2O + heptaglutamyl-folate(THF) => glutamate + hexaglutamyl-folate(THF)  (extracellular)
   Genes: GGH

52. HMR_8137, EC 3.4.19.9
   H2O + hexaglutamyl-folate(THF) => glutamate + pentaglutamyl-folate(THF)  (extracellular)
   Genes: GGH

53. HMR_8132, EC 3.4.19.9
   4 H2O + pentaglutamyl-folate(THF) => 4 glutamate + THF  (extracellular)
   Genes: GGH

54. HMR_8142, EC 3.4.19.9
   H2O + heptaglutamyl-folate(THF) => glutamate + hexaglutamyl-folate(THF)  (lysosome)
   Genes: GGH

55. HMR_8138, EC 3.4.19.9
   H2O + hexaglutamyl-folate(THF) => glutamate + pentaglutamyl-folate(THF)  (lysosome)
   Genes: GGH

56. HMR_8133, EC 3.4.19.9
   4 H2O + pentaglutamyl-folate(THF) => 4 glutamate + THF  (lysosome)
   Genes: GGH

57. HMR_8143, EC 6.3.3.2
   5-formyl-THF + ATP => 5,10-methenyl-THF + ADP + Pi  (cytosol)
   Genes: MTHFS

58. HMR_8758, EC 1.5.1.6
   formate + NAD+ => CO2 + NADH  (cytosol)
   Genes: ALDH1L1